One subsystem of iRM588 (opencobra/m_model_collection), a genome-scale metabolic model of Geobacter sulfurreducens PCA: 5 reactions and 7 genes.
The model file names no subsystems; reactions are grouped by the subsystem or pathway that their identifiers have in BiGG, VMH, KEGG or MetaCyc, so a group may be only a fragment of its pathway.

- h2o + ahcys → ade + rhcys in the cytoplasm. S-adenosylhomocysteine nucleosidase (EC 3.2.2.9), encoded by GSU1897 or GSU0453.
- h2o + cysth-L → pyr + hcys-L + nh4 in the cytoplasm. Cystathionine b-lyase (EC 4.4.1.8), encoded by GSU0944 or GSU0945.
- ser-L + hcys-L → h2o + cysth-L in the cytoplasm. Cystathionine beta synthase (EC 4.2.1.22), no gene assigned.
- hcys-L + 5mthf → h + met-L + thf in the cytoplasm. Methionine synthase (EC 2.1.1.13), encoded by GSU2921.
- h2o + met-L + atp → ppi + pi + amet in the cytoplasm. Methionine adenosyltransferase (EC 2.5.1.6), encoded by GSU0918 or GSU1880.

Subsystem: Methionine Metabolism